One subsystem of AGORA2 Helicobacter pylori Hp P 26, a genome-scale metabolic model of Helicobacter pylori Hp P 26, version 2.01: 51 reactions and 29 genes.
Reactions are grouped by the subsystem they have in other AGORA2 strains.

1. 2,3-Cyclic UMP 3-nucleotidohydrolase, EC 3.1.4.16
   2,3-cyclic UMP(1-) + H2O -> 3-UMP(2-) + H+  (cytoplasm)
   Genes: WP_001228591.1 or AYS55_RS00900
   MetaNetX MNXR34

2. 2,3-Cyclic CMP 3-nucleotidohydrolase, EC 3.1.4.16
   2,3-Cyclic CMP + H2O -> 3-cmp + H+  (cytoplasm)
   Genes: AYS55_RS00900 or WP_001228591.1
   MetaNetX MNXR35

3. 2,3-Cyclic AMP 3-nucleotidohydrolase, EC 3.1.4.16
   2,3-Cyclic AMP + H2O -> 3-AMP(2-) + H+  (cytoplasm)
   Genes: AYS55_RS00900 or WP_001228591.1
   MetaNetX MNXR36

4. 2,3-Cyclic GMP 3-nucleotidohydrolase, EC 3.1.4.16
   2,3-Cyclic GMP + H2O -> 3-GMP + H+  (cytoplasm)
   Genes: AYS55_RS00900 or WP_001228591.1
   MetaNetX MNXR37

5. Adenylate Kinase, EC 2.7.4.3
   AMP + ATP <-> 2 ADP  (cytoplasm)
   Genes: 992085.3.1251_17.peg
   Rhea 12976; KEGG R00127; MetaNetX MNXR95450

6. adenylate kinase (Inorganic triphosphate), EC 2.7.4.3
   AMP + triphosphate(5-) <-> ADP + Diphosphate  (cytoplasm)
   Genes: AYS55_RS05905 or WP_000811226.1
   MetaNetX MNXR480

7. Adentylate Kinase (GTP), EC 2.7.4.10, 2.7.4.4
   AMP + GTP <-> ADP + GDP  (cytoplasm)
   Genes: 992085.3.1251_17.peg
   MetaNetX MNXR95452

8. Adenosine Kinase, EC 2.7.1.20, 2.7.1.74
   Adenosine + ATP -> ADP + AMP + H+  (cytoplasm)
   Genes: AYS55_RS06985 or WP_000601328.1
   Rhea 20827; KEGG R00185; MetaNetX MNXR95456

9. 3, 5-Bisphosphate Nucleotidase, EC 3.1.3.7, 3.1.3.97
   H2O + adenosine 3,5-bismonophosphate(4-) -> AMP + phosphate  (cytoplasm)
   Rhea 10043; KEGG R00188; MetaNetX MNXR96321

10. Cytidylate Kinase (CMP), EC 2.7.4.14, 2.7.4.25
   ATP + CMP <-> ADP + CDP  (cytoplasm)
   Rhea 11603; KEGG R00512; MetaNetX MNXR97047

11. adenylate kinase (CTP)
   AMP + CTP <-> ADP + CDP  (cytoplasm)
   Genes: 992085.3.1251_17.peg

12. Nucleoside-Diphosphate Kinase (ATP:CDP), EC 2.7.4.6
   ATP + CDP <-> ADP + CTP  (cytoplasm)
   Genes: AYS55_RS01350 or WP_000813760.1
   Rhea 25240; KEGG R00570; MetaNetX MNXR101936

13. dCTP deaminase, EC 3.5.4.13
   CTP + H2O + H+ -> Ammonium + UTP  (cytoplasm)
   Genes: AYS55_RS03420 or WP_000523107.1
   MetaNetX MNXR82167

14. CTP Synthase (NH3), EC 6.3.4.2
   ATP + Ammonium + UTP -> ADP + CTP + 2 H+ + phosphate  (cytoplasm)
   Genes: AYS55_RS02085
   Rhea 16600; KEGG R00571; MetaNetX MNXR96944

15. Nucleoside-Diphosphate Kinase (ATP:UDP), EC 2.7.4.6
   ATP + UDP <-> ADP + UTP  (cytoplasm)
   Genes: 992085.3.284_16.peg
   Rhea 25101; KEGG R00156; MetaNetX MNXR101935

16. Uridine triphosphate:AMP phosphotransferase, EC 2.7.4.10
   AMP + UTP <-> ADP + UDP  (cytoplasm)
   Genes: 992085.3.1251_17.peg
   MetaNetX MNXR73615

17. Ribonucleoside-Diphosphate Reductase (CDP), EC 1.17.4.1
   CDP + Reduced thioredoxin -> dCDP + H2O + Oxidized thioredoxin  (cytoplasm)
   Genes: AYS55_RS03460 or AYS55_RS06210
   KEGG R02024; MetaNetX MNXR104064

18. adenylate kinase (dCTP)
   AMP + dCTP <-> ADP + dCDP  (cytoplasm)
   Genes: 992085.3.1251_17.peg

19. Nucleoside-Diphosphate Kinase (ATP:dCDP), EC 2.7.4.6
   ATP + dCDP <-> ADP + dCTP  (cytoplasm)
   Genes: AYS55_RS01350 or WP_000813760.1
   Rhea 27681; KEGG R02326; MetaNetX MNXR101939

20. dCTP deaminase, EC 3.5.4.13
   dCTP + H2O + H+ -> dUTP + Ammonium  (cytoplasm)
   Genes: WP_000523107.1 or AYS55_RS03420
   Rhea 22683; KEGG R02325; MetaNetX MNXR97201

21. adenylate kinase (dUTP)
   AMP + dUTP <-> ADP + dUDP  (cytoplasm)
   Genes: 992085.3.1251_17.peg

22. Nucleoside-Diphosphate Kinase (ATP:dUDP), EC 2.7.4.6
   ATP + dUDP <-> ADP + dUTP  (cytoplasm)
   Genes: AYS55_RS01350 or WP_000813760.1
   Rhea 28585; KEGG R02331; MetaNetX MNXR101938

23. ATP:dUMP Phosphotransferase, EC 3.2.1.18
   ATP + dUMP <-> ADP + dUDP  (cytoplasm)
   Genes: WP_001058030.1 or AYS55_RS01980 or WP_000289042.1
   MetaNetX MNXR70065

24. Deoxyguanylate Kinase (dGMP:ATP), EC 2.7.4.12, 2.7.4.13, 2.7.4.8
   ATP + dGMP <-> ADP + dGDP  (cytoplasm)
   Genes: AYS55_RS01980 or WP_001058030.1 or WP_001058030.1 or AYS55_RS01980
   Rhea 12700; KEGG R02090; MetaNetX MNXR97320

25. adenylate kinase (dGTP)
   AMP + dGTP <-> ADP + dGDP  (cytoplasm)
   Genes: 992085.3.1251_17.peg

26. Nucleoside-Diphosphate Kinase (ATP:dGDP), EC 2.7.4.6
   ATP + dGDP <-> ADP + dGTP  (cytoplasm)
   Genes: AYS55_RS01350 or WP_000813760.1
   Rhea 27693; KEGG R01857; MetaNetX MNXR96118

27. DTMP Kinase, EC 2.7.4.12, 2.7.4.13, 2.7.4.9
   ATP + dTMP -> ADP + dTDP  (cytoplasm)
   Genes: AYS55_RS05270 or WP_000289042.1
   Rhea 13520; KEGG R02094; MetaNetX MNXR97804

28. adenylate kinase (dTTP)
   AMP + dTTP <-> ADP + dTDP  (cytoplasm)
   Genes: 992085.3.1251_17.peg

29. Nucleoside-Diphosphate Kinase (ATP:dTDP), EC 2.7.4.6
   ATP + dTDP <-> ADP + dTTP  (cytoplasm)
   Genes: AYS55_RS01350 or WP_000813760.1
   Rhea 27685; KEGG R02093; MetaNetX MNXR101937

30. Deoxyuridine Phosphorylase, EC 2.4.2.1, 2.4.2.2, 2.4.2.3, 2.4.2.4
   Deoxyuridine + phosphate <-> 2-Deoxy-D-ribose 1-phosphate + uracil  (cytoplasm)
   Genes: AYS55_RS03915 or WP_000725473.1 or WP_000187650.1
   Rhea 22827; KEGG R02484; MetaNetX MNXR97818

31. Nucleoside-Diphosphate Kinase (ATP:GDP), EC 2.7.4.6
   ATP + GDP <-> ADP + GTP  (cytoplasm)
   Genes: AYS55_RS01350 or WP_000813760.1
   Rhea 27689; KEGG R00330; MetaNetX MNXR96119

32. Nucleoside-Diphosphate Kinase (ATP:DIDP), EC 2.7.4.6
   ATP + dIDP <-> ADP + dITP(4-)  (cytoplasm)
   Genes: WP_000813760.1
   Rhea 30942; KEGG R03530; MetaNetX MNXR101934

33. Nucleoside-Diphosphate Kinase (ATP:IDP), EC 2.7.4.6
   ATP + IDP(3-) <-> ADP + ITP(3-)  (cytoplasm)
   Genes: AYS55_RS01350 or WP_000813760.1
   Rhea 30350; KEGG R00722; MetaNetX MNXR101941

34. ATP:nucleoside-phosphate phosphotransferase
   ATP + Nucleoside phosphate <-> ADP + Nucleoside diphosphate  (cytoplasm)
   Genes: AYS55_RS01980 or WP_001058030.1

35. guanosine-3,5-bis(diphosphate) 3-diphosphatase, EC 3.1.7.2
   H2O + Guanosine 3,5-bis(diphosphate) -> GDP + Diphosphate  (cytoplasm)
   Genes: AYS55_RS06700
   MetaNetX MNXR69771

36. Purine-Nucleoside Phosphorylase (Adenosine), EC 2.4.2.1
   Adenosine + phosphate <-> Adenine + alpha-D-Ribose 1-phosphate  (cytoplasm)
   Genes: AYS55_RS03915 or WP_000187650.1 or WP_000725473.1
   Rhea 27645; KEGG R01561; MetaNetX MNXR103343

37. Purine-Nucleoside Phosphorylase (Xanthosine), EC 2.4.2.-, 2.4.2.1
   phosphate + xanthosine <-> alpha-D-Ribose 1-phosphate + Xanthine  (cytoplasm)
   Genes: AYS55_RS03915 or WP_000187650.1 or WP_000725473.1
   Rhea 27641; KEGG R02297; MetaNetX MNXR103349

38. Ribonucleoside-Diphosphate Reductase (ADP), EC 1.17.4.1
   ADP + Reduced thioredoxin -> dADP + H2O + Oxidized thioredoxin  (cytoplasm)
   Genes: AYS55_RS03460 or AYS55_RS06210
   KEGG R02017; MetaNetX MNXR104060

39. adenylate kinase (dATP)
   AMP + dATP <-> ADP + dADP  (cytoplasm)
   Genes: 992085.3.1251_17.peg

40. guanylate kinase (GMPdATP), EC 2.7.4.8
   dATP + GMP <-> dADP + GDP  (cytoplasm)
   Genes: WP_001058030.1 or AYS55_RS01980
   MetaNetX MNXR69139

41. Nucleoside-Diphosphate Kinase (ATP:dADP), EC 2.7.4.6
   ATP + dADP <-> ADP + dATP  (cytoplasm)
   Genes: AYS55_RS01350 or WP_000813760.1
   Rhea 27677; KEGG R01137; MetaNetX MNXR101940

42. ATP:AMP Phosphotransferase Ec:2.7.4.11
   ATP + dAMP(2-) <-> ADP + dADP  (cytoplasm)
   Genes: WP_000811226.1 or AYS55_RS05905
   MetaNetX MNXR68634

43. Ribonucleoside-Diphosphate Reductase (GDP), EC 1.17.4.1
   GDP + Reduced thioredoxin -> dGDP + H2O + Oxidized thioredoxin  (cytoplasm)
   Genes: AYS55_RS03460 or AYS55_RS06210
   KEGG R02019; MetaNetX MNXR104062

44. Ribonucleoside-Diphosphate Reductase (UDP), EC 1.17.4.1
   Reduced thioredoxin + UDP -> dUDP + H2O + Oxidized thioredoxin  (cytoplasm)
   Genes: AYS55_RS03460 or AYS55_RS06210
   KEGG R02018; MetaNetX MNXR104066

45. Sulfate Adenylyltransferase, EC 2.7.7.4
   ATP + H+ + sulfate -> 5-adenylyl sulfate(2-) + Diphosphate  (cytoplasm)
   Genes: 992085.3.1468_11.peg
   KEGG R00529; MetaNetX MNXR104240

46. UMP Kinase, EC 2.7.4.14, 2.7.4.22, 2.7.4.4
   ATP + UMP <-> ADP + UDP  (cytoplasm)
   Genes: AYS55_RS05905 or WP_000811226.1 or WP_001058030.1 or AYS55_RS01980
   KEGG R00158; MetaNetX MNXR105118

47. Adenylosuccinate Synthase, EC 6.3.4.4
   L-aspartate + GTP + IMP -> N6-(1,2-Dicarboxyethyl)-AMP + GDP + 2 H+ + phosphate  (cytoplasm)
   Genes: 992085.3.346.peg
   Rhea 15756; KEGG R01135; MetaNetX MNXR95495

48. Guanylate Kinase (GMP:ATP), EC 2.7.4.8
   ATP + GMP <-> ADP + GDP  (cytoplasm)
   Genes: AYS55_RS01980 or WP_001058030.1 or WP_001058030.1 or AYS55_RS01980
   Rhea 20783; KEGG R00332; MetaNetX MNXR100144

49. GMP Reductase, EC 1.7.1.7
   GMP + 2 H+ + NADPH -> IMP + NADP+ + Ammonium  (cytoplasm)
   Genes: 992085.3.1509.peg
   Rhea 17188; KEGG R01134; MetaNetX MNXR100382

50. IMP Dehydrogenase, EC 1.1.1.205
   H2O + IMP + NAD+ -> H+ + NADH + Xanthosine 5-phosphate  (cytoplasm)
   Genes: 992085.3.678_19.peg or 992085.3.679_21.peg
   Rhea 11711; KEGG R01130; MetaNetX MNXR100830

51. GMP Synthase, EC 6.3.5.2
   ATP + L-glutamine + H2O + Xanthosine 5-phosphate -> AMP + L-glutamate + GMP + 2 H+ + Diphosphate  (cytoplasm)
   Genes: 992085.3.1484_17.peg
   Rhea 11683; KEGG R01231; MetaNetX MNXR100384

Genes: WP_001228591.1, AYS55_RS00900, 992085.3.1251_17.peg, AYS55_RS05905, WP_000811226.1, AYS55_RS06985, WP_000601328.1, 992085.3.346.peg, AYS55_RS02085, WP_000523107.1, AYS55_RS03420, AYS55_RS01980, WP_001058030.1, AYS55_RS05270, WP_000289042.1, AYS55_RS03915, WP_000725473.1, WP_000187650.1, 992085.3.1509.peg, 992085.3.1484_17.peg, 992085.3.678_19.peg, 992085.3.679_21.peg, AYS55_RS01350, WP_000813760.1, 992085.3.284_16.peg, AYS55_RS06700, AYS55_RS03460, AYS55_RS06210, 992085.3.1468_11.peg

Subsystem: Nucleotide interconversion